Valine, leucine, and isoleucine metabolism in an organism or community that the file does not name
Subsystem of NP_bin_55_pep (JianfengLiu1/Biohydrogen_GEMs_iMeta), a genome-scale metabolic model of an organism or community that the file does not name. It holds 13 reactions and 4 genes.
The model file names no subsystems; reactions are grouped by the subsystem or pathway that their identifiers have in BiGG, VMH, KEGG or MetaCyc, so a group may be only a fragment of its pathway.

reaction | equation | compartment | EC | gene rule | PMID
3-isopropylmalate dehydrogenase | 3-Carboxy-2-hydroxy-4-methylpentanoate + NAD+ → 3-Carboxy-4-methyl-2-oxopentanoate + H+ + NADH | cytosol | 1.1.1.85 | NP_bin_55_GM000277 | -
2-Oxo-4-methyl-3-carboxypentanoate decarboxylation | 3-Carboxy-4-methyl-2-oxopentanoate + H+ → 4-Methyl-2-oxopentanoate + CO2 | cytosol | 1.1.1.85 | NP_bin_55_GM000277 (can also be spontaneous) | -
Leucine transaminase (irreversible) | 4-Methyl-2-oxopentanoate + L-Glutamate → 2-Oxoglutarate + L-Leucine | cytosol | 2.6.1.42, 2.6.1.6, 2.6.1.67 | - | -
Isoleucine transaminase | 2-Oxoglutarate + L-Isoleucine ⇌ (S)-3-Methyl-2-oxopentanoate + L-Glutamate | cytosol | 2.6.1.42 | - | -
3-isopropylmalate dehydratase | 3-Carboxy-2-hydroxy-4-methylpentanoate ⇌ 2-Isopropylmaleate + H2O | cytosol | 4.2.1.33 | NP_bin_55_GM000202 or NP_bin_55_GM000367 or (NP_bin_55_GM000202 and NP_bin_55_GM000203) | -
2-isopropylmalate hydratase | 2-Isopropylmaleate + H2O ⇌ 3-Carboxy-3-hydroxy-4-methylpentanoate | cytosol | 4.2.1.33 | NP_bin_55_GM000202 or NP_bin_55_GM000367 or (NP_bin_55_GM000202 and NP_bin_55_GM000203) | -
Dihydroxy-acid dehydratase (2,3-dihydroxy-3-methylbutanoate) | (R)-2,3-Dihydroxy-3-methylbutanoate → 3-Methyl-2-oxobutanoate + H2O | cytosol | 4.2.1.9 | - | -
2-isopropylmalate synthase | 3-Methyl-2-oxobutanoate + Acetyl-CoA + H2O → 3-Carboxy-3-hydroxy-4-methylpentanoate + CoA + H+ | cytosol | 2.3.3.13 | - | -
Valine-pyruvate aminotransferase | 3-Methyl-2-oxobutanoate + L-Alanine ⇌ Pyruvate + L-Valine | cytosol | 2.6.1.66 | - | -
2-aceto-2-hydroxybutanoate synthase | 2-Oxobutanoate + H+ + Pyruvate → (S)-2-Aceto-2-hydroxybutanoate + CO2 | cytosol | 2.2.1.6 | - | -
Ketol-acid reductoisomerase (2-Acetolactate) | (S)-2-Aceto-2-hydroxybutanoate + H+ + NADPH ⇌ (R)-2,3-Dihydroxy-3-methylpentanoate + NADP+ | cytosol | 1.1.1.86 | - | -
Dihydroxy-acid dehydratase (2,3-dihydroxy-3-methylpentanoate) | (R)-2,3-Dihydroxy-3-methylpentanoate → (S)-3-Methyl-2-oxopentanoate + H2O | cytosol | 4.2.1.9 | - | -
Ketol-acid reductoisomerase (2,3-dihydroxy-3-methylbutanoate) | (R)-2,3-Dihydroxy-3-methylbutanoate + NADP+ ⇌ (S)-2-Acetolactate + H+ + NADPH | cytosol | 1.1.1.383, 1.1.1.86 | - | -

Genes: NP_bin_55_GM000277, NP_bin_55_GM000202, NP_bin_55_GM000367, NP_bin_55_GM000203